One subsystem of PlantCoreMetabolism v2.0.0 (cropsinsilico/tissue-specific-FBA-models), a genome-scale metabolic model of an organism or community that the file does not name: 4 reactions.

- L-Arginine + H2O → L-ORNITHINE + Urea in the mitochondrion. ARGINASE-RXN:Arginase (EC 3.5.3.1), no gene assigned.
- L-ORNITHINE + 2-KETOGLUTARATE ⇌ L-Glutamate + L GLUTAMATE GAMMA SEMIALDEHYDE in the mitochondrion. ORNITHINE-GLU-AMINOTRANSFERASE-RXN:Ornithine--oxo-acid aminotransferase (EC 2.6.1.13), no gene assigned.
- L GLUTAMATE GAMMA SEMIALDEHYDE ⇌ H+ + H2O + L-DELTA-PYRROLINE_5-CARBOXYLATE in the mitochondrion. SPONTPRO-RXN:NIL, no gene assigned.
- L-GLUTAMATE-GAMMA-SEMIALDEHYDE_c ⇌ L-DELTA1-PYRROLINE-5-CARBOXYLATE_c + H2O in the cytoplasm. SPONTPRO-RXN:NIL, no gene assigned.

Subsystem: argininedegradationI(arginasepathway)